Cardiolipin Biosynthesis CL(18:0/22:5(7Z,10Z,13Z,16Z,19Z)/18:1(11Z)/22:5(4Z,7Z,10Z,13Z,16Z)) (SMP0078539, PW079555)

Organism: Bos taurus
Category: Metabolic

Reactions and transport:
1. NADH + Dihydroxyacetone phosphate + Hydrogen Ion => NAD + Glycerol 3-phosphate; catalysed by Glycerol-3-phosphate dehydrogenase [NAD(+)], cytoplasmic (GPD1)
2. Stearoyl-CoA + Glycerol 3-phosphate => Coenzyme A + LPA(18:0/0:0); catalysed by Dihydroxyacetone phosphate acyltransferase (GNPAT)
3. Clupanodonoyl-CoA + LPA(18:0/0:0) => Coenzyme A + PA(18:0/22:5(7Z,10Z,13Z,16Z,19Z)); catalysed by 1-acyl-sn-glycerol-3-phosphate acyltransferase delta (AGPAT4)
4. Transport: PA(18:0/22:5(7Z,10Z,13Z,16Z,19Z)) [Mitochondrial Outer Membrane] => PA(18:0/22:5(7Z,10Z,13Z,16Z,19Z)) [Mitochondrial Inner Membrane]
5. PA(18:0/22:5(7Z,10Z,13Z,16Z,19Z)) + Cytidine triphosphate => CDP-DG(18:0/22:5(7Z,10Z,13Z,16Z,19Z)) + Pyrophosphate; catalysed by Phosphatidate cytidylyltransferase 2 (CDS2); EC 2.7.7.41
6. CDP-DG(18:0/22:5(7Z,10Z,13Z,16Z,19Z)) + Glycerol 3-phosphate => Cytidine monophosphate + PGP(18:0/22:5(7Z,10Z,13Z,16Z,19Z)); catalysed by CDP-diacylglycerol--glycerol-3-phosphate 3-phosphatidyltransferase, mitochondrial (PGS1); EC 2.7.8.5
7. Water + PGP(18:0/22:5(7Z,10Z,13Z,16Z,19Z)) => PG(18:0/22:5(7Z,10Z,13Z,16Z,19Z)) + Phosphate; catalysed by Protein tyrosine phosphatase, mitochondrial 1 (PTPMT1)
8. PG(18:0/22:5(7Z,10Z,13Z,16Z,19Z)) + CDP-DG(18:1(11Z)/22:5(4Z,7Z,10Z,13Z,16Z)) => Cytidine monophosphate + CL(18:0/22:5(7Z,10Z,13Z,16Z,19Z)/18:1(11Z)/22:5(4Z,7Z,10Z,13Z,16Z)); catalysed by CRLS1 protein (CRLS1)

Linked pathways:
Glycolysis via Dihydroxyacetone phosphate

Proteins:
Glycerol-3-phosphate dehydrogenase [NAD(+)], cytoplasmic (GPD1, Q5EA88); Phosphatidate cytidylyltransferase 2 (CDS2, A0JNC1); Dihydroxyacetone phosphate acyltransferase (GNPAT, A4IF87); CDP-diacylglycerol--glycerol-3-phosphate 3-phosphatidyltransferase, mitochondrial (PGS1, Q2KJ28); CRLS1 protein (CRLS1, A5PJS7); Protein tyrosine phosphatase, mitochondrial 1 (PTPMT1, Q2NKZ7); 1-acyl-sn-glycerol-3-phosphate acyltransferase delta (AGPAT4, Q5E9R2)

Metabolites:
CDP-DG(18:0/22:5(7Z,10Z,13Z,16Z,19Z)); CDP-DG(18:1(11Z)/22:5(4Z,7Z,10Z,13Z,16Z)); CL(18:0/22:5(7Z,10Z,13Z,16Z,19Z)/18:1(11Z)/22:5(4Z,7Z,10Z,13Z,16Z)); Clupanodonoyl-CoA; Coenzyme A; Cytidine monophosphate; Cytidine triphosphate; Dihydroxyacetone phosphate; Glycerol 3-phosphate; Hydrogen Ion; LPA(18:0/0:0); NAD; NADH; PA(18:0/22:5(7Z,10Z,13Z,16Z,19Z)); PG(18:0/22:5(7Z,10Z,13Z,16Z,19Z)); PGP(18:0/22:5(7Z,10Z,13Z,16Z,19Z)); Phosphate; Pyrophosphate; Stearoyl-CoA; Water

Summary:
Cardiolipin (CL) is an important component of the inner mitochondrial membrane where it constitutes about 20% of the total lipid composition. It is essential for the optimal function of numerous enzymes that are involved in mitochondrial energy metabolism. (Wikipedia) Cardiolipin biosynthesis occurs mainly in the mitochondria, but there also exists an alternative synthesis route for CDP-diacylglycerol that takes place in the endoplasmic reticulum. This second route may supplement this pathway. All membrane-localized enzymes are coloured dark green in the image. First, dihydroxyacetone phosphate (or glycerone phosphate) from glycolysis is used by the cytosolic enzyme glycerol-3-phosphate dehydrogenase [NAD(+)] to synthesize sn-glycerol 3-phosphate. Second, the mitochondrial outer membrane enzyme glycerol-3-phosphate acyltransferase esterifies an acyl-group to the sn-1 position of sn-glycerol 3-phosphate to form 1-acyl-sn-glycerol 3-phosphate (lysophosphatidic acid or LPA). Third, the enzyme 1-acyl-sn-glycerol-3-phosphate acyltransferase converts LPA into phosphatidic acid (PA or 1,2-diacyl-sn-glycerol 3-phosphate) by esterifying an acyl-group to the sn-2 position of the glycerol backbone. PA is then transferred to the inner mitochondrial membrane to continue cardiolipin synthesis. Fourth, magnesium-dependent phosphatidate cytidylyltransferase catalyzes the conversion of PA into CDP-diacylglycerol. Fifth, CDP-diacylglycerol--glycerol-3-phosphate 3-phosphatidyltransferase synthesizes phosphatidylglycerophosphate (PGP). Sixth, phosphatidylglycerophosphatase and protein-tyrosine phosphatase dephosphorylates PGP to form phosphatidylglycerol (PG). Last, cardiolipin synthase catalyzes the synthesis of cardiolipin by transferring a phosphatidyl group from a second CDP-diacylglycerol to PG. It requires a divalent metal cation cofactor.